AUG15_reduced_model_CF_WT_P4_Bio143 (LewisLabUCSD/iCHO3K): TRANSPORT, EXTRACELLULAR (part 4 of 6)
Organism: an organism or community that the file does not name
861 reactions and 196 genes.

reaction | equation | compartment | EC | gene rule | PMID
Y+LAT2 Utilized transport | l-phenylalanine [cytosol] + sodium [extracellular space] + l-homoserine [extracellular space] => l-homoserine [cytosol] + sodium [cytosol] + l-phenylalanine [extracellular space] | several | - | Slc7a6 and Slc3a2 | -
Y+LAT2 Utilized transport | l-homoserine [cytosol] + sodium [extracellular space] + l-tyrosine [extracellular space] => l-tyrosine [cytosol] + sodium [cytosol] + l-homoserine [extracellular space] | several | - | Slc7a6 and Slc3a2 | -
Y+LAT2 Utilized transport | l-tyrosine [cytosol] + sodium [extracellular space] + l-homoserine [extracellular space] => l-homoserine [cytosol] + sodium [cytosol] + l-tyrosine [extracellular space] | several | - | Slc7a6 and Slc3a2 | -
Y+LAT2 Utilized transport | l-homoserine [cytosol] + l-leucine [extracellular space] + sodium [extracellular space] => l-leucine [cytosol] + sodium [cytosol] + l-homoserine [extracellular space] | several | - | Slc7a6 and Slc3a2 | -
Y+LAT2 Utilized transport | l-leucine [cytosol] + sodium [extracellular space] + l-homoserine [extracellular space] => l-homoserine [cytosol] + l-leucine [extracellular space] + sodium [cytosol] | several | - | Slc7a6 and Slc3a2 | -
Y+LAT2 Utilized transport | l-homoserine [cytosol] + sodium [extracellular space] + l-proline [extracellular space] => l-proline [cytosol] + sodium [cytosol] + l-homoserine [extracellular space] | several | - | Slc7a6 and Slc3a2 | -
Y+LAT2 Utilized transport | l-proline [cytosol] + sodium [extracellular space] + l-homoserine [extracellular space] => l-homoserine [cytosol] + sodium [cytosol] + l-proline [extracellular space] | several | - | Slc7a6 and Slc3a2 | -
Y+LAT2 Utilized transport | l-homoserine [cytosol] + sodium [extracellular space] + l-valine [extracellular space] => l-valine [cytosol] + sodium [cytosol] + l-homoserine [extracellular space] | several | - | Slc7a6 and Slc3a2 | -
Y+LAT2 Utilized transport | l-valine [cytosol] + sodium [extracellular space] + l-homoserine [extracellular space] => l-homoserine [cytosol] + sodium [cytosol] + l-valine [extracellular space] | several | - | Slc7a6 and Slc3a2 | -
Y+LAT2 Utilized transport | l-homoserine [cytosol] + sodium [extracellular space] + l-threonine [extracellular space] => l-threonine [cytosol] + sodium [cytosol] + l-homoserine [extracellular space] | several | - | Slc7a6 and Slc3a2 | -
Y+LAT2 Utilized transport | l-threonine [cytosol] + sodium [extracellular space] + l-homoserine [extracellular space] => l-homoserine [cytosol] + sodium [cytosol] + l-threonine [extracellular space] | several | - | Slc7a6 and Slc3a2 | -
Y+LAT2 Utilized transport | l-homoserine [cytosol] + sodium [extracellular space] + l-isoleucine [extracellular space] => l-isoleucine [cytosol] + sodium [cytosol] + l-homoserine [extracellular space] | several | - | Slc7a6 and Slc3a2 | -
Y+LAT2 Utilized transport | l-isoleucine [cytosol] + sodium [extracellular space] + l-homoserine [extracellular space] => l-homoserine [cytosol] + sodium [cytosol] + l-isoleucine [extracellular space] | several | - | Slc7a6 and Slc3a2 | -
Amino Acid-Polyamine-Organocation (APC) TCDB:2.A.3.8.15 | l-homoserine [cytosol] + l-lysinium(1+) [extracellular space] => l-lysinium(1+) [cytosol] + l-homoserine [extracellular space] | several | - | (Slc7a6 or Slc7a9) and Slc3a2 | -
Y+LAT2 Utilized transport | l-lysinium(1+) [cytosol] + sodium [extracellular space] + l-homoserine [extracellular space] => l-homoserine [cytosol] + sodium [cytosol] + l-lysinium(1+) [extracellular space] | several | - | Slc7a6 and Slc3a2 | -
Amino Acid-Polyamine-Organocation (APC) TCDB:2.A.3.8.15 | l-homoserine [cytosol] + l-argininium(1+) [extracellular space] => l-argininium(1+) [cytosol] + l-homoserine [extracellular space] | several | - | (Slc7a6 or Slc7a9) and Slc3a2 | -
Y+LAT2 Utilized transport | ornithine [cytosol] + sodium [extracellular space] + l-homoserine [extracellular space] => ornithine [extracellular space] + l-homoserine [cytosol] + sodium [cytosol] | several | - | Slc7a6 and Slc3a2 | -
Amino Acid-Polyamine-Organocation (APC) TCDB:2.A.3.8.15 | ornithine [extracellular space] + l-homoserine [cytosol] => ornithine [cytosol] + l-homoserine [extracellular space] | several | - | (Slc7a6 or Slc7a9) and Slc3a2 | -
Y+LAT2 Utilized transport | l-histidine [cytosol] + sodium [extracellular space] + l-homoserine [extracellular space] => l-homoserine [cytosol] + sodium [cytosol] + l-histidine [extracellular space] | several | - | Slc7a6 and Slc3a2 | -
Amino Acid-Polyamine-Organocation (APC) TCDB:2.A.3.8.15 | l-methionine [cytosol] + l-histidine [extracellular space] => l-histidine [cytosol] + l-methionine [extracellular space] | several | - | (Slc7a6 or Slc7a9) and Slc3a2 | -
Y+LAT2 Utilized transport | l-histidine [cytosol] + sodium [extracellular space] + l-alanine [extracellular space] => l-alanine [cytosol] + sodium [cytosol] + l-histidine [extracellular space] | several | - | Slc7a6 and Slc3a2 | -
Amino Acid-Polyamine-Organocation (APC) TCDB:2.A.3.8.15 | l-tryptophan [cytosol] + l-histidine [extracellular space] => l-histidine [cytosol] + l-tryptophan [extracellular space] | several | - | (Slc7a6 or Slc7a9) and Slc3a2 | -
Y+LAT2 Utilized transport | l-histidine [cytosol] + sodium [extracellular space] + l-serine [extracellular space] => l-serine [cytosol] + sodium [cytosol] + l-histidine [extracellular space] | several | - | Slc7a6 and Slc3a2 | -
Amino Acid-Polyamine-Organocation (APC) TCDB:2.A.3.8.15 | l-tyrosine [cytosol] + l-histidine [extracellular space] => l-histidine [cytosol] + l-tyrosine [extracellular space] | several | - | (Slc7a6 or Slc7a9) and Slc3a2 | -
Y+LAT2 Utilized transport | l-histidine [cytosol] + sodium [extracellular space] + l-methionine [extracellular space] => l-methionine [cytosol] + sodium [cytosol] + l-histidine [extracellular space] | several | - | Slc7a6 and Slc3a2 | -
Amino Acid-Polyamine-Organocation (APC) TCDB:2.A.3.8.15 | l-leucine [cytosol] + l-histidine [extracellular space] => l-histidine [cytosol] + l-leucine [extracellular space] | several | - | (Slc7a6 or Slc7a9) and Slc3a2 | -
Y+LAT2 Utilized transport | l-histidine [cytosol] + sodium [extracellular space] + l-tryptophan [extracellular space] => l-tryptophan [cytosol] + sodium [cytosol] + l-histidine [extracellular space] | several | - | Slc7a6 and Slc3a2 | -
Amino Acid-Polyamine-Organocation (APC) TCDB:2.A.3.8.15 | l-proline [cytosol] + l-histidine [extracellular space] => l-histidine [cytosol] + l-proline [extracellular space] | several | - | (Slc7a6 or Slc7a9) and Slc3a2 | -
Y+LAT2 Utilized transport | l-histidine [cytosol] + sodium [extracellular space] + l-phenylalanine [extracellular space] => l-phenylalanine [cytosol] + sodium [cytosol] + l-histidine [extracellular space] | several | - | Slc7a6 and Slc3a2 | -
Amino Acid-Polyamine-Organocation (APC) TCDB:2.A.3.8.15 | l-valine [cytosol] + l-histidine [extracellular space] => l-histidine [cytosol] + l-valine [extracellular space] | several | - | (Slc7a6 or Slc7a9) and Slc3a2 | -
Y+LAT2 Utilized transport | l-histidine [cytosol] + sodium [extracellular space] + l-tyrosine [extracellular space] => l-tyrosine [cytosol] + sodium [cytosol] + l-histidine [extracellular space] | several | - | Slc7a6 and Slc3a2 | -
Amino Acid-Polyamine-Organocation (APC) TCDB:2.A.3.8.15 | l-threonine [cytosol] + l-histidine [extracellular space] => l-histidine [cytosol] + l-threonine [extracellular space] | several | - | (Slc7a6 or Slc7a9) and Slc3a2 | -
Y+LAT2 Utilized transport | l-histidine [cytosol] + l-leucine [extracellular space] + sodium [extracellular space] => l-leucine [cytosol] + sodium [cytosol] + l-histidine [extracellular space] | several | - | Slc7a6 and Slc3a2 | -
Amino Acid-Polyamine-Organocation (APC) TCDB:2.A.3.8.15 | l-homoserine [cytosol] + l-histidine [extracellular space] => l-histidine [cytosol] + l-homoserine [extracellular space] | several | - | (Slc7a6 or Slc7a9) and Slc3a2 | -
Y+LAT2 Utilized transport | l-histidine [cytosol] + sodium [extracellular space] + l-proline [extracellular space] => l-proline [cytosol] + sodium [cytosol] + l-histidine [extracellular space] | several | - | Slc7a6 and Slc3a2 | -
Amino Acid-Polyamine-Organocation (APC) TCDB:2.A.3.8.15 | l-isoleucine [cytosol] + l-histidine [extracellular space] => l-histidine [cytosol] + l-isoleucine [extracellular space] | several | - | (Slc7a6 or Slc7a9) and Slc3a2 | -
Y+LAT2 Utilized transport | l-histidine [cytosol] + sodium [extracellular space] + l-valine [extracellular space] => l-valine [cytosol] + sodium [cytosol] + l-histidine [extracellular space] | several | - | Slc7a6 and Slc3a2 | -
transport of L-Valine by LAT1 in association with 4F2hc, across the apical surface of the memebranes and Amino Acid-Polyamine-Organocation (APC) TCDB:2.A.3.8.1 | l-leucine [cytosol] + l-valine [extracellular space] <=> l-valine [cytosol] + l-leucine [extracellular space] | several | - | Slc7a5 and Slc3a2 | -
transport of L-Isoleucine by LAT1 in association with 4F2hc, across the apical surface of the memebranes and Amino Acid-Polyamine-Organocation (APC) TCDB:2.A.3.8.1 | l-leucine [cytosol] + l-isoleucine [extracellular space] <=> l-isoleucine [cytosol] + l-leucine [extracellular space] | several | - | Slc7a5 and Slc3a2 | -
L-isoleucine transport via diffusion (extracellular to cytosol) | l-isoleucine [extracellular space] <=> l-isoleucine [cytosol] | several | - | Slc43a1 or Slc43a2 | -
Amino Acid-Polyamine-Organocation (APC) TCDB:2.A.3.8.1 | l-isoleucine [cytosol] + l-serine [extracellular space] <=> l-serine [cytosol] + l-isoleucine [extracellular space] | several | - | Slc7a5 | -
Amino Acid-Polyamine-Organocation (APC) TCDB:2.A.3.8.1 | l-isoleucine [cytosol] + l-methionine [extracellular space] <=> l-methionine [cytosol] + l-isoleucine [extracellular space] | several | - | Slc7a5 | -
Amino Acid-Polyamine-Organocation (APC) TCDB:2.A.3.8.1 | l-isoleucine [cytosol] + l-tryptophan [extracellular space] <=> l-tryptophan [cytosol] + l-isoleucine [extracellular space] | several | - | Slc7a5 | -
Amino Acid-Polyamine-Organocation (APC) TCDB:2.A.3.8.1 | l-isoleucine [cytosol] + l-tyrosine [extracellular space] <=> l-tyrosine [cytosol] + l-isoleucine [extracellular space] | several | - | Slc7a5 | -
Amino Acid-Polyamine-Organocation (APC) TCDB:2.A.3.8.1 | l-isoleucine [cytosol] + l-proline [extracellular space] <=> l-proline [cytosol] + l-isoleucine [extracellular space] | several | - | Slc7a5 and Slc3a2 | -
Amino Acid-Polyamine-Organocation (APC) TCDB:2.A.3.8.1 | l-isoleucine [cytosol] + l-valine [extracellular space] <=> l-valine [cytosol] + l-isoleucine [extracellular space] | several | - | Slc7a5 and Slc3a2 | -
Amino Acid-Polyamine-Organocation (APC) TCDB:2.A.3.8.1 | l-isoleucine [cytosol] + l-threonine [extracellular space] <=> l-threonine [cytosol] + l-isoleucine [extracellular space] | several | - | Slc7a5 and Slc3a2 | -
Y+LAT2 Utilized transport | l-serine [cytosol] + sodium [extracellular space] + l-isoleucine [extracellular space] => l-isoleucine [cytosol] + sodium [cytosol] + l-serine [extracellular space] | several | - | Slc7a6 and Slc3a2 | -
Y+LAT2 Utilized transport | l-isoleucine [cytosol] + sodium [extracellular space] + l-serine [extracellular space] => l-serine [cytosol] + sodium [cytosol] + l-isoleucine [extracellular space] | several | - | Slc7a6 and Slc3a2 | -
Y+LAT2 Utilized transport | l-methionine [cytosol] + sodium [extracellular space] + l-isoleucine [extracellular space] => l-isoleucine [cytosol] + sodium [cytosol] + l-methionine [extracellular space] | several | - | Slc7a6 and Slc3a2 | -
Y+LAT2 Utilized transport | l-isoleucine [cytosol] + sodium [extracellular space] + l-methionine [extracellular space] => l-methionine [cytosol] + sodium [cytosol] + l-isoleucine [extracellular space] | several | - | Slc7a6 and Slc3a2 | -
Y+LAT2 Utilized transport | l-tryptophan [cytosol] + sodium [extracellular space] + l-isoleucine [extracellular space] => l-isoleucine [cytosol] + sodium [cytosol] + l-tryptophan [extracellular space] | several | - | Slc7a6 and Slc3a2 | -
Y+LAT2 Utilized transport | l-isoleucine [cytosol] + sodium [extracellular space] + l-tryptophan [extracellular space] => l-tryptophan [cytosol] + sodium [cytosol] + l-isoleucine [extracellular space] | several | - | Slc7a6 and Slc3a2 | -
Y+LAT2 Utilized transport | l-phenylalanine [cytosol] + sodium [extracellular space] + l-isoleucine [extracellular space] => l-isoleucine [cytosol] + sodium [cytosol] + l-phenylalanine [extracellular space] | several | - | Slc7a6 and Slc3a2 | -
Y+LAT2 Utilized transport | l-isoleucine [cytosol] + sodium [extracellular space] + l-phenylalanine [extracellular space] => l-phenylalanine [cytosol] + sodium [cytosol] + l-isoleucine [extracellular space] | several | - | Slc7a6 and Slc3a2 | -
Y+LAT2 Utilized transport | l-tyrosine [cytosol] + sodium [extracellular space] + l-isoleucine [extracellular space] => l-isoleucine [cytosol] + sodium [cytosol] + l-tyrosine [extracellular space] | several | - | Slc7a6 and Slc3a2 | -
Y+LAT2 Utilized transport | l-isoleucine [cytosol] + sodium [extracellular space] + l-tyrosine [extracellular space] => l-tyrosine [cytosol] + sodium [cytosol] + l-isoleucine [extracellular space] | several | - | Slc7a6 and Slc3a2 | -
Y+LAT2 Utilized transport | l-leucine [cytosol] + sodium [extracellular space] + l-isoleucine [extracellular space] => l-isoleucine [cytosol] + l-leucine [extracellular space] + sodium [cytosol] | several | - | Slc7a6 and Slc3a2 | -
Y+LAT2 Utilized transport | l-isoleucine [cytosol] + l-leucine [extracellular space] + sodium [extracellular space] => l-leucine [cytosol] + sodium [cytosol] + l-isoleucine [extracellular space] | several | - | Slc7a6 and Slc3a2 | -
Y+LAT2 Utilized transport | l-proline [cytosol] + sodium [extracellular space] + l-isoleucine [extracellular space] => l-isoleucine [cytosol] + sodium [cytosol] + l-proline [extracellular space] | several | - | Slc7a6 and Slc3a2 | -
Y+LAT2 Utilized transport | l-isoleucine [cytosol] + sodium [extracellular space] + l-proline [extracellular space] => l-proline [cytosol] + sodium [cytosol] + l-isoleucine [extracellular space] | several | - | Slc7a6 and Slc3a2 | -
Y+LAT2 Utilized transport | l-valine [cytosol] + sodium [extracellular space] + l-isoleucine [extracellular space] => l-isoleucine [cytosol] + sodium [cytosol] + l-valine [extracellular space] | several | - | Slc7a6 and Slc3a2 | -
Y+LAT2 Utilized transport | l-isoleucine [cytosol] + sodium [extracellular space] + l-valine [extracellular space] => l-valine [cytosol] + sodium [cytosol] + l-isoleucine [extracellular space] | several | - | Slc7a6 and Slc3a2 | -
Y+LAT2 Utilized transport | l-threonine [cytosol] + sodium [extracellular space] + l-isoleucine [extracellular space] => l-isoleucine [cytosol] + sodium [cytosol] + l-threonine [extracellular space] | several | - | Slc7a6 and Slc3a2 | -
Y+LAT2 Utilized transport | l-isoleucine [cytosol] + sodium [extracellular space] + l-threonine [extracellular space] => l-threonine [cytosol] + sodium [cytosol] + l-isoleucine [extracellular space] | several | - | Slc7a6 and Slc3a2 | -
Y+LAT2 Utilized transport | l-lysinium(1+) [cytosol] + sodium [extracellular space] + l-isoleucine [extracellular space] => l-isoleucine [cytosol] + sodium [cytosol] + l-lysinium(1+) [extracellular space] | several | - | Slc7a6 and Slc3a2 | -
Amino Acid-Polyamine-Organocation (APC) TCDB:2.A.3.8.15 | l-isoleucine [cytosol] + l-lysinium(1+) [extracellular space] => l-lysinium(1+) [cytosol] + l-isoleucine [extracellular space] | several | - | (Slc7a6 or Slc7a9) and Slc3a2 | -
Y+LAT2 Utilized transport | ornithine [cytosol] + sodium [extracellular space] + l-isoleucine [extracellular space] => ornithine [extracellular space] + l-isoleucine [cytosol] + sodium [cytosol] | several | - | Slc7a6 and Slc3a2 | -
Amino Acid-Polyamine-Organocation (APC) TCDB:2.A.3.8.15 | l-isoleucine [cytosol] + l-argininium(1+) [extracellular space] => l-argininium(1+) [cytosol] + l-isoleucine [extracellular space] | several | - | (Slc7a6 or Slc7a9) and Slc3a2 | -
Y+LAT2 Utilized transport | l-histidine [cytosol] + sodium [extracellular space] + l-isoleucine [extracellular space] => l-isoleucine [cytosol] + sodium [cytosol] + l-histidine [extracellular space] | several | - | Slc7a6 and Slc3a2 | -
Amino Acid-Polyamine-Organocation (APC) TCDB:2.A.3.8.15 | ornithine [extracellular space] + l-isoleucine [cytosol] => ornithine [cytosol] + l-isoleucine [extracellular space] | several | - | (Slc7a6 or Slc7a9) and Slc3a2 | -
Y+LAT2 Utilized transport | l-citrulline [cytosol] + sodium [extracellular space] + l-isoleucine [extracellular space] => l-isoleucine [cytosol] + sodium [cytosol] + l-citrulline [extracellular space] | several | - | Slc7a6 and Slc3a2 | -
Y+LAT2 Utilized transport | ornithine [cytosol] + sodium [extracellular space] + l-methionine [extracellular space] => ornithine [extracellular space] + l-methionine [cytosol] + sodium [cytosol] | several | - | Slc7a6 and Slc3a2 | -
Y+LAT2 Utilized transport | l-methionine [cytosol] + sodium [extracellular space] + l-serine [extracellular space] => l-serine [cytosol] + sodium [cytosol] + l-methionine [extracellular space] | several | - | Slc7a6 and Slc3a2 | -
Y+LAT2 Utilized transport | l-serine [cytosol] + sodium [extracellular space] + l-methionine [extracellular space] => l-methionine [cytosol] + sodium [cytosol] + l-serine [extracellular space] | several | - | Slc7a6 and Slc3a2 | -
Y+LAT2 Utilized transport | l-methionine [cytosol] + sodium [extracellular space] + l-tryptophan [extracellular space] => l-tryptophan [cytosol] + sodium [cytosol] + l-methionine [extracellular space] | several | - | Slc7a6 and Slc3a2 | -
Y+LAT2 Utilized transport | l-tryptophan [cytosol] + sodium [extracellular space] + l-methionine [extracellular space] => l-methionine [cytosol] + sodium [cytosol] + l-tryptophan [extracellular space] | several | - | Slc7a6 and Slc3a2 | -
Y+LAT2 Utilized transport | l-methionine [cytosol] + sodium [extracellular space] + l-phenylalanine [extracellular space] => l-phenylalanine [cytosol] + sodium [cytosol] + l-methionine [extracellular space] | several | - | Slc7a6 and Slc3a2 | -
Y+LAT2 Utilized transport | l-phenylalanine [cytosol] + sodium [extracellular space] + l-methionine [extracellular space] => l-methionine [cytosol] + sodium [cytosol] + l-phenylalanine [extracellular space] | several | - | Slc7a6 and Slc3a2 | -
Y+LAT2 Utilized transport | l-methionine [cytosol] + sodium [extracellular space] + l-tyrosine [extracellular space] => l-tyrosine [cytosol] + sodium [cytosol] + l-methionine [extracellular space] | several | - | Slc7a6 and Slc3a2 | -
Y+LAT2 Utilized transport | l-tyrosine [cytosol] + sodium [extracellular space] + l-methionine [extracellular space] => l-methionine [cytosol] + sodium [cytosol] + l-tyrosine [extracellular space] | several | - | Slc7a6 and Slc3a2 | -
Y+LAT2 Utilized transport | l-methionine [cytosol] + l-leucine [extracellular space] + sodium [extracellular space] => l-leucine [cytosol] + sodium [cytosol] + l-methionine [extracellular space] | several | - | Slc7a6 and Slc3a2 | -
L-leucine transport via diffusion (extracellular to cytosol) | l-leucine [extracellular space] <=> l-leucine [cytosol] | several | - | Slc43a1 or Slc43a2 | -
Amino Acid-Polyamine-Organocation (APC) TCDB:2.A.3.8.1 | l-leucine [cytosol] + l-serine [extracellular space] <=> l-serine [cytosol] + l-leucine [extracellular space] | several | - | Slc7a5 | -
L-leucine transport in via sodium symport | l-leucine [extracellular space] + sodium [extracellular space] => l-leucine [cytosol] + sodium [cytosol] | several | - | Slc38a2 | -
Amino Acid-Polyamine-Organocation (APC) TCDB:2.A.3.8.1 | l-leucine [cytosol] + l-tryptophan [extracellular space] <=> l-tryptophan [cytosol] + l-leucine [extracellular space] | several | - | Slc7a5 | -
Amino Acid-Polyamine-Organocation (APC) TCDB:2.A.3.8.1 | l-leucine [cytosol] + l-tyrosine [extracellular space] <=> l-tyrosine [cytosol] + l-leucine [extracellular space] | several | - | Slc7a5 | -
Amino Acid-Polyamine-Organocation (APC) TCDB:2.A.3.8.1 | l-proline [cytosol] + l-leucine [extracellular space] <=> l-leucine [cytosol] + l-proline [extracellular space] | several | - | Slc7a5 and Slc3a2 | -
Amino Acid-Polyamine-Organocation (APC) TCDB:2.A.3.8.1 | l-threonine [cytosol] + l-leucine [extracellular space] <=> l-leucine [cytosol] + l-threonine [extracellular space] | several | - | Slc7a5 and Slc3a2 | -
Y+LAT2 Utilized transport | l-leucine [cytosol] + sodium [extracellular space] + l-serine [extracellular space] => l-serine [cytosol] + l-leucine [extracellular space] + sodium [cytosol] | several | - | Slc7a6 and Slc3a2 | -
Y+LAT2 Utilized transport | l-serine [cytosol] + l-leucine [extracellular space] + sodium [extracellular space] => l-leucine [cytosol] + sodium [cytosol] + l-serine [extracellular space] | several | - | Slc7a6 and Slc3a2 | -
Y+LAT2 Utilized transport | l-leucine [cytosol] + sodium [extracellular space] + l-methionine [extracellular space] => l-methionine [cytosol] + l-leucine [extracellular space] + sodium [cytosol] | several | - | Slc7a6 and Slc3a2 | -
Y+LAT2 Utilized transport | l-tryptophan [cytosol] + l-leucine [extracellular space] + sodium [extracellular space] => l-leucine [cytosol] + sodium [cytosol] + l-tryptophan [extracellular space] | several | - | Slc7a6 and Slc3a2 | -
Y+LAT2 Utilized transport | l-leucine [cytosol] + sodium [extracellular space] + l-tryptophan [extracellular space] => l-tryptophan [cytosol] + l-leucine [extracellular space] + sodium [cytosol] | several | - | Slc7a6 and Slc3a2 | -
Y+LAT2 Utilized transport | l-phenylalanine [cytosol] + l-leucine [extracellular space] + sodium [extracellular space] => l-leucine [cytosol] + sodium [cytosol] + l-phenylalanine [extracellular space] | several | - | Slc7a6 and Slc3a2 | -
Y+LAT2 Utilized transport | l-leucine [cytosol] + sodium [extracellular space] + l-phenylalanine [extracellular space] => l-phenylalanine [cytosol] + l-leucine [extracellular space] + sodium [cytosol] | several | - | Slc7a6 and Slc3a2 | -
Y+LAT2 Utilized transport | l-tyrosine [cytosol] + l-leucine [extracellular space] + sodium [extracellular space] => l-leucine [cytosol] + sodium [cytosol] + l-tyrosine [extracellular space] | several | - | Slc7a6 and Slc3a2 | -
Y+LAT2 Utilized transport | l-leucine [cytosol] + sodium [extracellular space] + l-tyrosine [extracellular space] => l-tyrosine [cytosol] + l-leucine [extracellular space] + sodium [cytosol] | several | - | Slc7a6 and Slc3a2 | -
Y+LAT2 Utilized transport | l-proline [cytosol] + l-leucine [extracellular space] + sodium [extracellular space] => l-leucine [cytosol] + sodium [cytosol] + l-proline [extracellular space] | several | - | Slc7a6 and Slc3a2 | -
Y+LAT2 Utilized transport | l-leucine [cytosol] + sodium [extracellular space] + l-proline [extracellular space] => l-proline [cytosol] + l-leucine [extracellular space] + sodium [cytosol] | several | - | Slc7a6 and Slc3a2 | -
Y+LAT2 Utilized transport | l-valine [cytosol] + l-leucine [extracellular space] + sodium [extracellular space] => l-leucine [cytosol] + sodium [cytosol] + l-valine [extracellular space] | several | - | Slc7a6 and Slc3a2 | -
Y+LAT2 Utilized transport | l-leucine [cytosol] + sodium [extracellular space] + l-valine [extracellular space] => l-valine [cytosol] + l-leucine [extracellular space] + sodium [cytosol] | several | - | Slc7a6 and Slc3a2 | -
Y+LAT2 Utilized transport | l-threonine [cytosol] + l-leucine [extracellular space] + sodium [extracellular space] => l-leucine [cytosol] + sodium [cytosol] + l-threonine [extracellular space] | several | - | Slc7a6 and Slc3a2 | -
Y+LAT2 Utilized transport | l-leucine [cytosol] + sodium [extracellular space] + l-threonine [extracellular space] => l-threonine [cytosol] + l-leucine [extracellular space] + sodium [cytosol] | several | - | Slc7a6 and Slc3a2 | -
L-serine/L-threonine Na-dependent exchange (Ser-L in) | l-threonine [cytosol] + sodium [extracellular space] + l-serine [extracellular space] => l-serine [cytosol] + sodium [cytosol] + l-threonine [extracellular space] | several | - | Slc1a5 | -
L-serine/L-threonine Na-dependent exchange (Thr-L in) | l-serine [cytosol] + sodium [extracellular space] + l-threonine [extracellular space] => l-threonine [cytosol] + sodium [cytosol] + l-serine [extracellular space] | several | - | Slc1a5 | -
L-serine via sodium symport | sodium [extracellular space] + l-serine [extracellular space] => l-serine [cytosol] + sodium [cytosol] | several | - | Slc38a1 or Slc38a2 or Slc38a4 | -
Amino Acid-Polyamine-Organocation (APC) TCDB:2.A.3.8.1 | l-tryptophan [cytosol] + l-serine [extracellular space] <=> l-serine [cytosol] + l-tryptophan [extracellular space] | several | - | Slc7a5 | -
Amino Acid-Polyamine-Organocation (APC) TCDB:2.A.3.8.1 | l-tyrosine [cytosol] + l-serine [extracellular space] <=> l-serine [cytosol] + l-tyrosine [extracellular space] | several | - | Slc7a5 | -
Amino Acid-Polyamine-Organocation (APC) TCDB:2.A.3.8.1 | l-proline [cytosol] + l-serine [extracellular space] <=> l-serine [cytosol] + l-proline [extracellular space] | several | - | Slc7a5 | -
Na+/Proline-L symporter | sodium [extracellular space] + l-proline [extracellular space] => l-proline [cytosol] + sodium [cytosol] | several | - | Slc38a1 or Slc38a2 or Slc38a4 | -
Amino Acid-Polyamine-Organocation (APC) TCDB:2.A.3.8.1 | l-proline [cytosol] + l-tryptophan [extracellular space] <=> l-tryptophan [cytosol] + l-proline [extracellular space] | several | - | Slc7a5 | -
Amino Acid-Polyamine-Organocation (APC) TCDB:2.A.3.8.1 | l-proline [cytosol] + l-phenylalanine [extracellular space] <=> l-phenylalanine [cytosol] + l-proline [extracellular space] | several | - | Slc7a5 | -
L-phenylalanine transport via diffusion (extracellular to cytosol) | l-phenylalanine [extracellular space] <=> l-phenylalanine [cytosol] | several | - | Slc16a10 or Slc43a2 or Slc43a1 | -
Y+LAT2 Utilized transport | l-phenylalanine [cytosol] + sodium [extracellular space] + l-serine [extracellular space] => l-serine [cytosol] + sodium [cytosol] + l-phenylalanine [extracellular space] | several | - | Slc7a6 and Slc3a2 | -
L-phenylalanine transport in via sodium symport | sodium [extracellular space] + l-phenylalanine [extracellular space] => l-phenylalanine [cytosol] + sodium [cytosol] | several | - | Slc38a2 | -
Y+LAT2 Utilized transport | l-phenylalanine [cytosol] + sodium [extracellular space] + l-tryptophan [extracellular space] => l-tryptophan [cytosol] + sodium [cytosol] + l-phenylalanine [extracellular space] | several | - | Slc7a6 and Slc3a2 | -
Y+LAT2 Utilized transport | l-serine [cytosol] + sodium [extracellular space] + l-phenylalanine [extracellular space] => l-phenylalanine [cytosol] + sodium [cytosol] + l-serine [extracellular space] | several | - | Slc7a6 and Slc3a2 | -
Y+LAT2 Utilized transport | l-phenylalanine [cytosol] + sodium [extracellular space] + l-tyrosine [extracellular space] => l-tyrosine [cytosol] + sodium [cytosol] + l-phenylalanine [extracellular space] | several | - | Slc7a6 and Slc3a2 | -
Y+LAT2 Utilized transport | l-tryptophan [cytosol] + sodium [extracellular space] + l-phenylalanine [extracellular space] => l-phenylalanine [cytosol] + sodium [cytosol] + l-tryptophan [extracellular space] | several | - | Slc7a6 and Slc3a2 | -
Y+LAT2 Utilized transport | l-phenylalanine [cytosol] + sodium [extracellular space] + l-proline [extracellular space] => l-proline [cytosol] + sodium [cytosol] + l-phenylalanine [extracellular space] | several | - | Slc7a6 and Slc3a2 | -
Y+LAT2 Utilized transport | l-tyrosine [cytosol] + sodium [extracellular space] + l-phenylalanine [extracellular space] => l-phenylalanine [cytosol] + sodium [cytosol] + l-tyrosine [extracellular space] | several | - | Slc7a6 and Slc3a2 | -
Y+LAT2 Utilized transport | l-phenylalanine [cytosol] + sodium [extracellular space] + l-valine [extracellular space] => l-valine [cytosol] + sodium [cytosol] + l-phenylalanine [extracellular space] | several | - | Slc7a6 and Slc3a2 | -
Y+LAT2 Utilized transport | l-proline [cytosol] + sodium [extracellular space] + l-phenylalanine [extracellular space] => l-phenylalanine [cytosol] + sodium [cytosol] + l-proline [extracellular space] | several | - | Slc7a6 and Slc3a2 | -
Y+LAT2 Utilized transport | l-phenylalanine [cytosol] + sodium [extracellular space] + l-threonine [extracellular space] => l-threonine [cytosol] + sodium [cytosol] + l-phenylalanine [extracellular space] | several | - | Slc7a6 and Slc3a2 | -
Y+LAT2 Utilized transport | l-valine [cytosol] + sodium [extracellular space] + l-phenylalanine [extracellular space] => l-phenylalanine [cytosol] + sodium [cytosol] + l-valine [extracellular space] | several | - | Slc7a6 and Slc3a2 | -
Amino Acid-Polyamine-Organocation (APC) TCDB:2.A.3.8.15 | l-phenylalanine [cytosol] + l-lysinium(1+) [extracellular space] => l-lysinium(1+) [cytosol] + l-phenylalanine [extracellular space] | several | - | (Slc7a6 or Slc7a9) and Slc3a2 | -
Y+LAT2 Utilized transport | l-lysinium(1+) [cytosol] + sodium [extracellular space] + l-methionine [extracellular space] => l-methionine [cytosol] + sodium [cytosol] + l-lysinium(1+) [extracellular space] | several | - | Slc7a6 and Slc3a2 | -
Amino Acid-Polyamine-Organocation (APC) TCDB:2.A.3.8.15 | l-serine [cytosol] + l-lysinium(1+) [extracellular space] => l-lysinium(1+) [cytosol] + l-serine [extracellular space] | several | - | (Slc7a6 or Slc7a9) and Slc3a2 | -
Y+LAT2 Utilized transport | l-lysinium(1+) [cytosol] + sodium [extracellular space] + l-tryptophan [extracellular space] => l-tryptophan [cytosol] + sodium [cytosol] + l-lysinium(1+) [extracellular space] | several | - | Slc7a6 and Slc3a2 | -
Amino Acid-Polyamine-Organocation (APC) TCDB:2.A.3.8.15 | l-methionine [cytosol] + l-lysinium(1+) [extracellular space] => l-lysinium(1+) [cytosol] + l-methionine [extracellular space] | several | - | (Slc7a6 or Slc7a9) and Slc3a2 | -
Y+LAT2 Utilized transport | l-lysinium(1+) [cytosol] + sodium [extracellular space] + l-phenylalanine [extracellular space] => l-phenylalanine [cytosol] + sodium [cytosol] + l-lysinium(1+) [extracellular space] | several | - | Slc7a6 and Slc3a2 | -
Amino Acid-Polyamine-Organocation (APC) TCDB:2.A.3.8.15 | l-tryptophan [cytosol] + l-lysinium(1+) [extracellular space] => l-lysinium(1+) [cytosol] + l-tryptophan [extracellular space] | several | - | (Slc7a6 or Slc7a9) and Slc3a2 | -
Y+LAT2 Utilized transport | l-lysinium(1+) [cytosol] + sodium [extracellular space] + l-tyrosine [extracellular space] => l-tyrosine [cytosol] + sodium [cytosol] + l-lysinium(1+) [extracellular space] | several | - | Slc7a6 and Slc3a2 | -
Amino Acid-Polyamine-Organocation (APC) TCDB:2.A.3.8.15 | l-tyrosine [cytosol] + l-lysinium(1+) [extracellular space] => l-lysinium(1+) [cytosol] + l-tyrosine [extracellular space] | several | - | (Slc7a6 or Slc7a9) and Slc3a2 | -
Y+LAT2 Utilized transport | l-lysinium(1+) [cytosol] + sodium [extracellular space] + l-proline [extracellular space] => l-proline [cytosol] + sodium [cytosol] + l-lysinium(1+) [extracellular space] | several | - | Slc7a6 and Slc3a2 | -
Amino Acid-Polyamine-Organocation (APC) TCDB:2.A.3.8.15 | l-leucine [cytosol] + l-lysinium(1+) [extracellular space] => l-lysinium(1+) [cytosol] + l-leucine [extracellular space] | several | - | (Slc7a6 or Slc7a9) and Slc3a2 | -
Y+LAT2 Utilized transport | l-lysinium(1+) [cytosol] + sodium [extracellular space] + l-valine [extracellular space] => l-valine [cytosol] + sodium [cytosol] + l-lysinium(1+) [extracellular space] | several | - | Slc7a6 and Slc3a2 | -
Amino Acid-Polyamine-Organocation (APC) TCDB:2.A.3.8.15 | l-proline [cytosol] + l-lysinium(1+) [extracellular space] => l-lysinium(1+) [cytosol] + l-proline [extracellular space] | several | - | (Slc7a6 or Slc7a9) and Slc3a2 | -
Y+LAT2 Utilized transport | l-lysinium(1+) [cytosol] + sodium [extracellular space] + l-threonine [extracellular space] => l-threonine [cytosol] + sodium [cytosol] + l-lysinium(1+) [extracellular space] | several | - | Slc7a6 and Slc3a2 | -
Amino Acid-Polyamine-Organocation (APC) TCDB:2.A.3.8.15 | l-valine [cytosol] + l-lysinium(1+) [extracellular space] => l-lysinium(1+) [cytosol] + l-valine [extracellular space] | several | - | (Slc7a6 or Slc7a9) and Slc3a2 | -
L-valine transport via diffusion (extracellular to cytosol) | l-valine [extracellular space] <=> l-valine [cytosol] | several | - | Slc43a1 or Slc43a2 | -
Amino Acid-Polyamine-Organocation (APC) TCDB:2.A.3.8.1 | l-valine [cytosol] + l-serine [extracellular space] <=> l-serine [cytosol] + l-valine [extracellular space] | several | - | Slc7a5 | -